Rhodosporidium toruloides-GEM_v1.3.0 (ranaabarghout/kinGEMs): Purine metabolism
Organism: Rhodotorula toruloides NP11
92 reactions and 54 genes.
The model file names no subsystems; reactions are grouped by the subsystem or pathway that their identifiers have in BiGG, VMH, KEGG or MetaCyc, so a group may be only a fragment of its pathway.

reaction | equation | compartment | EC | gene rule | PMID
3',5'-cyclic-nucleotide phosphodiesterase | 3',5'-cyclic dAMP + H2O → dAMP + H+ | cytoplasm | 3.1.4.53 | RHTO_00737 | -
deoxyadenylate kinase | ATP + dAMP → ADP + dADP | cytoplasm | - | RHTO_04701 | -
nucleoside diphosphate kinase | ATP + dADP → ADP + dATP | cytoplasm | 2.7.4.6 | RHTO_03292 | -
guanylate kinase (GMP:dATP) | dATP + GMP → dADP + GDP | cytoplasm | 2.7.4.8 | RHTO_00759 | -
3',5'-cyclic-nucleotide phosphodiesterase | 3',5'-cyclic IMP + H2O → H+ + IMP | cytoplasm | 3.1.4.53 | RHTO_00737 | -
adenylosuccinate synthase | GTP + IMP + L-aspartate → adenylo-succinate + GDP + 2 H+ + phosphate | cytoplasm | 6.3.4.4 | RHTO_02257 | -
adenylosuccinate lyase | adenylo-succinate → AMP + fumarate | cytoplasm | 4.3.2.2 | RHTO_00111 | -
IMP dehydrogenase | H2O + IMP + NAD → H+ + NADH + xanthosine-5-phosphate | cytoplasm | 1.1.1.205 | RHTO_05912 | -
GMP synthase | ATP + H2O + L-glutamine + xanthosine-5-phosphate → AMP + diphosphate + GMP + 2 H+ + L-glutamate | cytoplasm | 6.3.5.2 | RHTO_00066 | -
guanylate kinase | ATP + GMP → ADP + GDP | cytoplasm | 2.7.4.8 | RHTO_00759 | -
5'-nucleotidase (GMP) | GMP + H2O → guanosine + phosphate | cytoplasm | - | RHTO_07849 | -
guanosine phosphorylase | guanosine + phosphate → alpha-D-ribose 1-phosphate(2-) + guanine | cytoplasm | 2.4.2.1 | RHTO_05997 | -
phosphopentomutase | alpha-D-ribose 1-phosphate(2-) → ribose-5-phosphate | cytoplasm | 5.4.2.2, 5.4.2.7 | RHTO_01766 or RHTO_07820 | -
phosphoribosylpyrophosphate synthetase | ATP + ribose-5-phosphate → AMP + H+ + PRPP | cytoplasm | 2.7.6.1 | RHTO_02591 or RHTO_04328 | -
adenine phosphoribosyltransferase | adenine + PRPP → AMP + diphosphate | cytoplasm | 2.4.2.7 | RHTO_05149 | -
guanine phosphoribosyltransferase | guanine + PRPP → diphosphate + GMP | cytoplasm | 2.4.2.8 | RHTO_04846 | -
hypoxanthine phosphoribosyltransferase (Hypoxanthine) | hypoxanthine + PRPP → diphosphate + IMP | cytoplasm | 2.4.2.8 | RHTO_04846 | -
phosphoribosylpyrophosphate amidotransferase | H2O + L-glutamine + PRPP → 5-phosphoribosylamine + diphosphate + L-glutamate | cytoplasm | 2.4.2.14 | RHTO_02924 | -
phosphoribosylglycinamidine synthetase | 5-phosphoribosylamine + ATP + L-glycine → 5-phospho-ribosyl-glycineamide + ADP + H+ + phosphate | cytoplasm | 6.3.3.1, 6.3.4.13 | RHTO_01050 | -
glycinamide ribotide transformylase | 10-formyl-THF + 5-phospho-ribosyl-glycineamide → 5'-phosphoribosyl-N-formylglycineamide + H+ + THF | cytoplasm | 2.1.2.2 | RHTO_01888 | -
5'-phosphoribosylformyl glycinamidine synthetase | 5'-phosphoribosyl-N-formylglycineamide + ATP + H2O + L-glutamine → 5'-phosphoribosyl-N-formylglycineamidine + ADP + H+ + L-glutamate + phosphate | cytoplasm | 6.3.5.3 | RHTO_02389 | -
phopshoribosylaminoimidazole synthetase | 5'-phosphoribosyl-N-formylglycineamidine + ATP → 5'-phosphoribosyl-5-aminoimidazole + ADP + 2 H+ + phosphate | cytoplasm | 6.3.3.1, 6.3.4.13 | RHTO_01050 | -
phosphoribosylaminoimidazole-carboxylase | 5'-phosphoribosyl-5-aminoimidazole + ATP + CO2 + H2O → ADP + H+ + phosphate + phosphoribosyl-carboxy-aminoimidazole | cytoplasm | 4.1.1.21 | RHTO_02297 | -
phosphoribosyl amino imidazolesuccinocarbozamide synthetase | ATP + L-aspartate + phosphoribosyl-carboxy-aminoimidazole → 5'-phosphoribosyl-4-(N-succinocarboxamide)-5-aminoimidazole + ADP + H+ + phosphate | cytoplasm | 6.3.2.6 | RHTO_04173 | -
adenylosuccinate lyase (AICAR) | 5'-phosphoribosyl-4-(N-succinocarboxamide)-5-aminoimidazole → AICAR + fumarate | cytoplasm | 4.3.2.2 | RHTO_00111 | -
phosphoribosylaminoimidazolecarboxamide formyltransferase | 10-formyl-THF + AICAR → phosphoribosyl-formamido-carboxamide + THF | cytoplasm | 2.1.2.3, 3.5.4.10 | RHTO_04819 | -
inosine monophosphate cyclohydrolase | phosphoribosyl-formamido-carboxamide → H2O + IMP | cytoplasm | 2.1.2.3, 3.5.4.10 | RHTO_04819 | -
glycinamide ribonucleotide transformylase | 5-phospho-ribosyl-glycineamide + ATP + formate → 5'-phosphoribosyl-N-formylglycineamide + ADP + phosphate | cytoplasm | 2.1.2.- | RHTO_02297 | -
xanthine phosphoribosyltransferase | 9H-xanthine + PRPP → diphosphate + xanthosine-5-phosphate | cytoplasm | 2.4.2.- | RHTO_04846 | -
guanine deaminase | guanine + H+ + H2O → 9H-xanthine + ammonium | cytoplasm | 3.5.4.3 | RHTO_00312 | -
xanthine dehydrogenase | 9H-xanthine + H2O + NAD → urate + H+ + NADH | cytoplasm | 1.17.1.4 | RHTO_00034 | 1111, 1365, 2958, 2005, 04686
urate oxidase | urate + H2O + oxygen → 5-hydroxyisourate + hydrogen peroxide | cytoplasm | 1.7.3.3 | RHTO_03331 | 1111, 1365, 2958, 2005, 04686
3',5'-cyclic-nucleotide phosphodiesterase | 3',5'-cyclic CMP + H2O → CMP + H+ | cytoplasm | 3.1.4.53 | RHTO_00737 | -
adenine deaminase | adenine + H+ + H2O → ammonium + hypoxanthine | cytoplasm | 3.5.4.2 | RHTO_05597 | -
adenosine deaminase | adenosine + H+ + H2O → ammonium + inosine | cytoplasm | 3.5.4.2 | RHTO_05597 | -
inosine phosphorylase | inosine + phosphate → alpha-D-ribose 1-phosphate(2-) + hypoxanthine | cytoplasm | 2.4.2.1 | RHTO_05997 | -
adenosine kinase | adenosine + ATP → ADP + AMP + H+ | cytoplasm | 2.7.1.20 | RHTO_05920 | -
adenosine monophosphate deaminase | AMP + H+ + H2O → ammonium + IMP | cytoplasm | 3.5.4.6 | RHTO_00810 | -
adenylate cyclase | ATP → 3',5'-cyclic AMP + diphosphate | cytoplasm | 4.6.1.1 | RHTO_06310 | -
3',5'-cyclic-nucleotide phosphodiesterase | 3',5'-cyclic AMP + H2O → AMP + H+ | cytoplasm | 3.1.4.17, 3.1.4.53 | RHTO_00737 or RHTO_01788 | -
adenylate kinase | AMP + ATP → 2 ADP | cytoplasm | 2.7.4.3 | RHTO_03117 or RHTO_04701 | -
adenylate kinase | AMP + ATP → 2 ADP | mitochondrion | 2.7.4.10 | RHTO_02749 | -
adenylate kinase (GTP) | AMP + GTP → ADP + GDP | mitochondrion | 2.7.4.10 | RHTO_02749 | -
allantoinase, reaction | allantoin + H2O → allantoate + H+ | cytoplasm | 3.5.2.5 | RHTO_00639 | -
allantoate amidinohydrolase | allantoate + H2O → urea + ureidoglycolic acid | cytoplasm | 3.5.3.4 | RHTO_08154 | -
ureidoglycolate hydrolase | 2 H+ + H2O + ureidoglycolic acid → 2 ammonium + CO2 + glyoxylate | cytoplasm | 4.3.2.3 | RHTO_08154 | -
ATP adenylyltransferase | ADP + ATP + H+ → P(1),P(4)-bis(5'-adenosyl) tetraphosphate + phosphate | cytoplasm | 2.7.7.5, 2.7.7.53 | RHTO_02552 | -
Ap4A hydrolase | H2O + P(1),P(4)-bis(5'-adenosyl) tetraphosphate → 2 ADP + 2 H+ | cytoplasm | 3.6.1.29 | RHTO_07257 | -
ATPase, cytosolic | ATP [cytoplasm] + H2O [cytoplasm] → ADP [cytoplasm] + H+ [extracellular] + phosphate [cytoplasm] | several | 3.6.1.5, 3.6.3.6 | RHTO_00390 | -
deoxyadenosine deaminase | 2'-deoxyadenosine + H+ + H2O → 2'-deoxyinosine + ammonium | cytoplasm | 3.5.4.2 | RHTO_05597 | -
nucleoside diphosphatase | ADP + H2O → AMP + H+ + phosphate | cytoplasm | 3.6.1.5 | RHTO_00390 | -
nucleoside diphosphatase | GDP + H2O → GMP + H+ + phosphate | cytoplasm | 3.6.1.5 | RHTO_00390 | -
nucleoside diphosphatase | H2O + UDP → H+ + phosphate + UMP | cytoplasm | 3.6.1.5 | RHTO_00390 | -
nucleoside diphosphate kinase | ATP + dTDP → ADP + dTTP | cytoplasm | 2.7.4.6 | RHTO_03292 | -
nucleoside diphosphate kinase | ATP + GDP → ADP + GTP | cytoplasm | 2.7.4.6 | RHTO_03292 | -
nucleoside diphosphate kinase | ATP + dIDP → ADP + dITP | cytoplasm | 2.7.4.6 | RHTO_03292 | -
2'-Deoxyinosine-5'-triphosphate pyrophosphohydrolase | dITP + H2O → 2'-deoxyinosine-5-phosphate + diphosphate + H+ | cytoplasm | 3.6.1.19 | RHTO_07202 | -
nucleoside diphosphate kinase | ATP + dUDP → ADP + dUTP | cytoplasm | 2.7.4.6 | RHTO_03292 | -
nucleoside triphosphatase | GTP + H2O → GDP + H+ + phosphate | cytoplasm | 3.6.1.5 | RHTO_00390 or RHTO_00975 or RHTO_01584 or RHTO_02880 or RHTO_05705 | -
nucleoside-diphosphatase (GDP), Golgi | GDP + H2O → GMP + H+ + phosphate | Golgi | 3.6.1.42 | RHTO_03994 | -
nucleoside-diphosphate kinase (ATP:UDP) | ATP + UDP → ADP + UTP | cytoplasm | 2.7.4.6 | RHTO_03292 | -
nucleoside triphosphatase | H2O + UTP → H+ + phosphate + UDP | cytoplasm | 3.6.1.5 | RHTO_00390 | -
phosphoglucomutase | D-glucose 6-phosphate → D-glucose 1-phosphate | cytoplasm | 5.4.2.2 | RHTO_07820 | -
purine-nucleoside phosphorylase | nicotinamide ribose + phosphate → alpha-D-ribose 1-phosphate(2-) + H+ + nicotinamide | cytoplasm | 2.4.2.1, 2.4.2.28, 3.2.2.3 | RHTO_04784 and RHTO_05934 and RHTO_05997 | -
guanosine phosphorylase | guanosine + phosphate → alpha-D-ribose 1-phosphate(2-) + guanine | mitochondrion | 2.4.2.1 | RHTO_05997 | -
pyruvate kinase | ADP + H+ + phosphoenolpyruvate → ATP + pyruvate | cytoplasm | 2.7.1.40 | RHTO_01610 | -
ribonucleotide reductase | ADP + TRX1 → dADP + H2O + TRX1 disulphide | cytoplasm | 1.17.4.1 | RHTO_01070 or RHTO_04356 or RHTO_06445 | -
ribonucleotide reductase | ADP + TRX1 → dADP + H2O + TRX1 disulphide | nucleus | 1.17.4.1 | RHTO_01070 or RHTO_04356 or RHTO_06445 | -
ribonucleotide reductase | CDP + TRX1 → dCDP + H2O + TRX1 disulphide | nucleus | 1.17.4.1 | RHTO_01070 or RHTO_04356 or RHTO_06445 | -
ribonucleotide reductase | GDP + TRX1 → dGDP + H2O + TRX1 disulphide | cytoplasm | 1.17.4.1 | RHTO_01070 or RHTO_04356 or RHTO_06445 | -
nucleoside diphosphate kinase | ATP + dGDP → ADP + dGTP | cytoplasm | 2.7.4.6 | RHTO_03292 | -
2'-Deoxyguanosine 5'-triphosphate diphosphohydrolase | dGTP + H2O → dGMP + diphosphate + H+ | cytoplasm | 3.6.1.19, 3.6.1.9 | RHTO_07202 | -
deoxyguanylate kinase (dGMP:ATP) | ATP + dGMP → ADP + dGDP | cytoplasm | 2.7.4.8 | RHTO_00759 | -
ribonucleotide reductase | GDP + TRX1 → dGDP + H2O + TRX1 disulphide | nucleus | 1.17.4.1 | RHTO_01070 or RHTO_04356 or RHTO_06445 | -
sulfate adenylyltransferase | ATP + H+ + sulphate → 5'-adenylyl sulfate + diphosphate | cytoplasm | 2.7.7.4 | RHTO_04408 | -
adenylyl-sulfate kinase | 5'-adenylyl sulfate + ATP → 3'-phospho-5'-adenylyl sulfate + ADP + H+ | cytoplasm | 2.7.1.25 | RHTO0S_04e07514g or RHTO_02079 | -
sulfate adenylyltransferase (ADP) | ADP + H+ + sulphate → 5'-adenylyl sulfate + phosphate | cytoplasm | 2.7.7.5, 2.7.7.53 | RHTO_02552 | -
non-growth associated maintenance reaction | ATP + H2O → ADP + H+ + phosphate | cytoplasm | - | - | -
ADP-ribose pyrophosphatase (EC 3.6.1.13) (ADP-ribose diphosphatase) (ADP-ribose phosphohydrolase) (Adenosine diphosphoribose pyrophosphatase) (ADPR-PPase) | H2O + ADP-ribose → AMP + 2 H+ + D-ribofuranose 5-phosphate | cytoplasm | 3.6.1.13 | RHTO_02512 | -
ADP-ribose ribophosphohydrolase | H2O + ADP-ribose → AMP + 2 H+ + ribose-5-phosphate | cytoplasm | 3.6.1.13 | RHTO_02512 | -
GTP diphosphohydrolase (diphosphate-forming); | GTP + H2O → diphosphate + GMP + H+ | cytoplasm | 3.6.1.19 | RHTO_07202 | -
GTP diphosphate-lyase (cyclizing; 3',5'-cyclic-GMP-forming) | GTP + H2O → 3',5'-cyclic GMP + diphosphate + H+ | cytoplasm | 4.6.1.1 | RHTO_06310 | -
3',5'-cyclic-nucleotide phosphodiesterase | 3',5'-cyclic GMP + H2O → GMP + H+ | cytoplasm | 3.1.4.53 | RHTO_00737 | -
nucleoside diphosphatase | CDP + H2O → CMP + H+ + phosphate | cytoplasm | 3.6.1.5 | RHTO_00390 | -
nucleoside diphosphatase | H2O + IDP → H+ + IMP + phosphate | cytoplasm | 3.6.1.5 | RHTO_00390 | -
nucleoside diphosphate kinase | ATP + CDP → ADP + CTP | cytoplasm | 2.7.4.6 | RHTO_03292 | -
nucleoside triphosphatase | CTP + H2O → CDP + H+ + phosphate | cytoplasm | 3.6.1.5 | RHTO_00390 | -
ribonucleotide reductase | CDP + TRX1 → dCDP + H2O + TRX1 disulphide | cytoplasm | 1.17.4.1 | RHTO_01070 or RHTO_04356 or RHTO_06445 | -
nucleoside diphosphate kinase | ATP + dCDP → ADP + dCTP | cytoplasm | 2.7.4.6 | RHTO_03292 | -
nucleoside diphosphate kinase | ATP + IDP → ADP + ITP | cytoplasm | 2.7.4.6 | RHTO_03292 | -
nucleoside triphosphatase | H2O + ITP → H+ + IDP + phosphate | cytoplasm | 3.6.1.5 | RHTO_00390 | -
Inosine 5'-triphosphate pyrophosphohydrolase | H2O + ITP → diphosphate + H+ + IMP | cytoplasm | 3.6.1.19 | RHTO_07202 | -

Genes: RHTO_00737, RHTO_01788, RHTO_02389, RHTO_05597, RHTO_05149, RHTO_05920, RHTO_00810, RHTO_06310, RHTO_03117, RHTO_04701, RHTO_02749, RHTO_00111, RHTO_02257, RHTO0S_04e07514g, RHTO_02079, RHTO_08154, RHTO_00639, RHTO_07257, RHTO_02552, RHTO_00390, RHTO_00759, RHTO_01888, RHTO_00066, RHTO_00312, RHTO_04846, RHTO_05912, RHTO_04819, RHTO_03292, RHTO_00975, RHTO_01584, RHTO_02880, RHTO_05705, RHTO_03994, RHTO_01050, RHTO_07820, RHTO_01766, RHTO_04173, RHTO_02297, RHTO_02924, RHTO_02591, RHTO_04328, RHTO_04784, RHTO_05934, RHTO_05997, RHTO_01610, RHTO_01070, RHTO_04356, RHTO_06445, RHTO_04408, RHTO_07849, RHTO_02512, RHTO_07202, RHTO_00034, RHTO_03331